Galactose metabolism in Shigella flexneri 2747 71
Subsystem of AGORA2 Shigella flexneri 2747 71, a genome-scale metabolic model of Shigella flexneri 2747 71, version 2.01. It holds 8 reactions and 10 genes.

reaction | equation | compartment | EC | gene rule | PMID
galactonate dehydratase | D-Galactonate -> 2-Dehydro-3-deoxy-D-galactonate + H2O | cytosol | 4.2.1.6 | SF274771_4482 or SF274771_4481 | -
2-dehydro-3-deoxygalactonokinase | 2-Dehydro-3-deoxy-D-galactonate + ATP -> 2-Dehydro-3-deoxy-D-galactonate 6-phosphate + ADP + H+ | cytosol | 2.7.1.58 | SF274771_4484 | -
2-dehydro-3-deoxy-6-phosphogalactonate aldolase | 2-Dehydro-3-deoxy-D-galactonate 6-phosphate <-> Glyceraldehyde 3-phosphate + Pyruvate | cytosol | 4.1.2.21 | SF274771_4483 | -
Galactokinase | ATP + D-Galactose -> ADP + D-galactopyranose 1-phosphate + H+ | cytosol | 2.7.1.6 | SF274771_0668 | -
Galactose-1-Phosphate Uridylyltransferase | D-galactopyranose 1-phosphate + H+ + UTP <-> Diphosphate + UDP-D-galactose(2-) | cytosol | 2.7.7.10, 2.7.7.64 | SF274771_0667 | -
UDPglucose 4-Epimerase | UDPglucose <-> UDP-D-galactose(2-) | cytosol | 5.1.3.2 | SF274771_0666 | -
UTP-Glucose-1-Phosphate Uridylyltransferase | D-Glucose 1-phosphate + H+ + UTP <-> Diphosphate + UDPglucose | cytosol | 2.7.7.9 | SF274771_1577 or SF274771_2497 | -
Galactitol-1-phosphate dehydrogenase | Galactitol 1-phosphate + NAD+ <-> H+ + NADH + D-Tagatose 6-phosphate | cytosol | 1.1.1.251 | SF274771_2553 | -